A KEGG organism pathway
Organism: Streptococcus equi subsp. zooepidemicus CY (Prokaryotes > Bacteria > Bacilli > Streptococcus)
The steps and any description are KEGG's general ones. This genome's genes are matched to them by orthology.

## Reactions
L-Alanine <=> D-Alanine (R00401, EC 5.1.1.1). Catalysed by alanine racemase: Q426_07445.
D-Alanine => D-Alanyl-D-alanine. ATP + 2 D-Alanine <=> ADP + Orthophosphate + D-Alanyl-D-alanine (R01150, EC 6.3.2.4). Catalysed by D-alanine-D-alanine ligase: Q426_06115.
D-Alanine => O-D-Alanyl-poly(ribitol phosphate). ATP + D-Alanine + Poly(ribitol phosphate) <=> AMP + Diphosphate + O-D-Alanyl-poly(ribitol phosphate) (R02718, EC 6.1.1.13). Catalysed by D-alanine--poly(phosphoribitol) ligase subunit 1: Q426_02770; D-alanine--poly(phosphoribitol) ligase subunit 2: Q426_02780.
D-Glutamate => UDP-N-acetylmuramoyl-L-alanyl-D-glutamate. ATP + UDP-N-acetylmuramoyl-L-alanine + D-Glutamate <=> ADP + Orthophosphate + UDP-N-acetylmuramoyl-L-alanyl-D-glutamate (R02783, EC 6.3.2.9). Catalysed by UDP-N-acetylmuramoylalanine--D-glutamate ligase: murD (Q426_06345).
L-Glutamate <=> D-Glutamate (R00260, EC 5.1.1.3). Catalysed by glutamate racemase: Q426_00615.

This pathway is D-Amino acid metabolism - Streptococcus equi subsp. zooepidemicus CY.
KEGG pathway sequ00470
Class: Metabolism > Metabolism of other amino acids
